A KEGG organism pathway
Organism: Anaerostipes rhamnosivorans (Prokaryotes > Bacteria > Clostridia > Anaerostipes) (part 5 of 5)
Derived from the reference map by orthology, which does not show that the pathway is active here.

Further reactions
dGDP <=> dGTP. dGTP + Pyruvate <=> dGDP + Phosphoenolpyruvate (R01858, EC 2.7.1.40). Catalysed by pyruvate kinase: AR1Y2_2344.
dGDP <=> dGMP. ATP + dGMP <=> ADP + dGDP (R02090, EC 2.7.4.8). Catalysed by guanylate kinase: AR1Y2_1392.
dCDP <=> dCMP. ATP + dCMP <=> ADP + dCDP (R01665, EC 2.7.4.25). Catalysed by CMP/dCMP kinase: AR1Y2_1271, AR1Y2_1786.
L-Alanine <=> Pyruvate. L-Alanine + NAD+ + H2O <=> Pyruvate + Ammonia + NADH + H+ (R00396, EC 1.4.1.1). Catalysed by alanine dehydrogenase: AR1Y2_3375.
L-Alanine <=> D-Alanine (R00401, EC 5.1.1.1). Catalysed by alanine racemase: AR1Y2_2022.
Indole <=> L-Tryptophan. L-Serine + Indole <=> L-Tryptophan + H2O (R00674, EC 4.2.1.20). Catalysed by tryptophan synthase alpha chain: AR1Y2_2827, AR1Y2_3343; tryptophan synthase beta chain: AR1Y2_2828; tryptophan synthase beta chain: AR1Y2_1661.
Pyridoxamine phosphate <=> Pyridoxamine. ATP + Pyridoxamine <=> ADP + Pyridoxamine phosphate (R02493, EC 2.7.1.35). Catalysed by pyridoxine kinase: AR1Y2_0646.
D-Glucono-1,5-lactone <=> beta-D-Glucose. beta-D-Glucose + NAD+ <=> D-Glucono-1,5-lactone + NADH + H+ (R01520, EC 1.1.1.47). Catalysed by glucose 1-dehydrogenase: AR1Y2_0056.
D-Glucono-1,5-lactone <=> beta-D-Glucose. beta-D-Glucose + NADP+ <=> D-Glucono-1,5-lactone + NADPH + H+ (R01521, EC 1.1.1.47). Catalysed by glucose 1-dehydrogenase: AR1Y2_0056.
2-Dehydro-3-deoxy-D-gluconate <=> (4S)-4,6-Dihydroxy-2,5-dioxohexanoate. 2-Dehydro-3-deoxy-D-gluconate + NAD+ <=> (4S)-4,6-Dihydroxy-2,5-dioxohexanoate + NADH + H+ (R01542, EC 1.1.1.127). Catalysed by 2-dehydro-3-deoxy-D-gluconate 5-dehydrogenase: AR1Y2_0268.
O-Phospho-L-serine <=> L-Cysteine. O-Phospho-L-serine + Hydrogen sulfide <=> L-Cysteine + Orthophosphate (R07274, EC 2.5.1.47). Catalysed by cysteine synthase: AR1Y2_1435.
Thymine <=> Thymidine. Thymidine + Orthophosphate <=> Thymine + 2-Deoxy-D-ribose 1-phosphate (R01570, EC 2.4.2.2). Catalysed by pyrimidine-nucleoside phosphorylase: AR1Y2_3496.
dTTP <=> dTMP. dTTP + H2O <=> dTMP + Diphosphate (R11323, EC 3.6.1.9). Catalysed by nucleoside triphosphate diphosphatase: AR1Y2_0359.
7,8-Diaminononanoate <=> 8-Amino-7-(carboxyamino)nonanoate. 7,8-Diaminononanoate + CO2 <=> 8-Amino-7-(carboxyamino)nonanoate (R12933, EC 6.3.3.3). Catalysed by dethiobiotin synthetase: AR1Y2_3294.
Biotin <=> Biotinyl-5'-AMP. ATP + Biotin <=> Diphosphate + Biotinyl-5'-AMP (R01074, EC 6.3.4.15). Catalysed by BirA family transcriptional regulator, biotin operon repressor / biotin---[acetyl-CoA-carboxylase] ligase: AR1Y2_2916.
Biotinyl-5'-AMP <=> Holo-[carboxylase]. Biotinyl-5'-AMP + Apo-[carboxylase] <=> AMP + Holo-[carboxylase] (R05145, EC 6.3.4.15). Catalysed by BirA family transcriptional regulator, biotin operon repressor / biotin---[acetyl-CoA-carboxylase] ligase: AR1Y2_2916.
HCO3- <=> CO2. HCO3- + H+ <=> CO2 + H2O (R10092, EC 4.2.1.1). Catalysed by carbonic anhydrase: AR1Y2_0878.
Starch <=> Dextrin. Starch <=> Dextrin + Maltose (R02112, EC 3.2.1.133). Catalysed by cyclomaltodextrinase / maltogenic alpha-amylase / neopullulanase: AR1Y2_0887.
Cyclomaltodextrin <=> Maltodextrin. Cyclomaltodextrin + H2O <=> Maltodextrin (R03122, EC 3.2.1.54). Catalysed by cyclomaltodextrinase / maltogenic alpha-amylase / neopullulanase: AR1Y2_0887.
Maltodextrin <=> Maltose. Maltodextrin + H2O <=> Maltose (R11262, EC 3.2.1.133). Catalysed by cyclomaltodextrinase / maltogenic alpha-amylase / neopullulanase: AR1Y2_0887.
Maltose <=> D-Glucose. Maltose + H2O <=> 2 D-Glucose (R00028, EC 3.2.1.20). Catalysed by alpha-glucosidase: AR1Y2_2314.
Maltose <=> D-Glucose. Amylose + n D-Glucose <=> n Maltose (R05196, EC 2.4.1.25). Catalysed by 4-alpha-glucanotransferase: AR1Y2_0459.
S-Adenosyl-L-homocysteine <=> S-Inosyl-L-homocysteine. S-Adenosyl-L-homocysteine + H2O <=> S-Inosyl-L-homocysteine + Ammonia (R00193, EC 3.5.4.28). Catalysed by 5-methylthioadenosine/S-adenosylhomocysteine deaminase: AR1Y2_1828.
Tetrahydrobiopterin <=> 7,8-Dihydrobiopterin. Tetrahydrobiopterin + NADP+ <=> 7,8-Dihydrobiopterin + NADPH + H+ (R11765, EC 1.5.1.3). Catalysed by dihydrofolate reductase: AR1Y2_2727.
Reduced FMN <=> Prenylated FMNH2. Dimethylallyl phosphate + Reduced FMN <=> Prenylated FMNH2 + Orthophosphate (R11225, EC 2.5.1.129). Catalysed by flavin prenyltransferase: AR1Y2_0125.
Methylamine <=> N-Methyl-L-glutamate. Methylamine + L-Glutamate <=> Ammonia + N-Methyl-L-glutamate (R01586, EC 2.1.1.21). Catalysed by methylamine---glutamate N-methyltransferase subunit C: AR1Y2_0043.
Molybdoenzyme molybdenum cofactor <=> Cytidylyl molybdenum cofactor. Molybdoenzyme molybdenum cofactor + CTP <=> Cytidylyl molybdenum cofactor + Diphosphate (R11582, EC 2.7.7.76). Catalysed by molybdenum cofactor cytidylyltransferase: AR1Y2_2076, AR1Y2_2448.
Propanoate <=> Propanoyl-CoA. Acetyl-CoA + Propanoate <=> Acetate + Propanoyl-CoA (R00928, EC 2.8.3.1). Catalysed by propionate CoA-transferase: AR1Y2_1115, AR1Y2_3144.
Propanoate <=> Propanoyl phosphate. ATP + Propanoate <=> ADP + Propanoyl phosphate (R01353, EC 2.7.2.1). Catalysed by acetate kinase: AR1Y2_2327.
D-Tagatose 6-phosphate <=> D-Tagatose 1,6-bisphosphate. D-Tagatose 6-phosphate + ATP <=> D-Tagatose 1,6-bisphosphate + ADP (R03236, EC 2.7.1.11, 2.7.1.144). Catalysed by 6-phosphofructokinase 1: AR1Y2_2927; tagatose 6-phosphate kinase: AR1Y2_0029, AR1Y2_2517; ATP-dependent phosphofructokinase / diphosphate-dependent phosphofructokinase: AR1Y2_1246.
D-Tagatose 1,6-bisphosphate <=> D-Glyceraldehyde 3-phosphate. D-Tagatose 1,6-bisphosphate <=> Glycerone phosphate + D-Glyceraldehyde 3-phosphate (R01069, EC 4.1.2.40). Catalysed by tagatose 1,6-diphosphate aldolase GatY/KbaY: AR1Y2_0030, AR1Y2_0517, AR1Y2_2519.
D-Tagatose 6-phosphate <=> D-Tagatose 1,6-bisphosphate. CTP + D-Tagatose 6-phosphate <=> CDP + D-Tagatose 1,6-bisphosphate (R03237, EC 2.7.1.11). Catalysed by 6-phosphofructokinase 1: AR1Y2_2927.
D-Tagatose 6-phosphate <=> D-Tagatose 1,6-bisphosphate. UTP + D-Tagatose 6-phosphate <=> UDP + D-Tagatose 1,6-bisphosphate (R03238, EC 2.7.1.11). Catalysed by 6-phosphofructokinase 1: AR1Y2_2927.
D-Tagatose 6-phosphate <=> D-Tagatose 1,6-bisphosphate. ITP + D-Tagatose 6-phosphate <=> IDP + D-Tagatose 1,6-bisphosphate (R03239, EC 2.7.1.11). Catalysed by 6-phosphofructokinase 1: AR1Y2_2927.
Glycerone <=> Glycerone phosphate. Phosphoenolpyruvate + Glycerone <=> Pyruvate + Glycerone phosphate (R01012, EC 2.7.1.121). Catalysed by phosphoenolpyruvate---glycerone phosphotransferase subunit DhaK: AR1Y2_0259, AR1Y2_0304, AR1Y2_0307, AR1Y2_3039, AR1Y2_3101, AR1Y2_3233; phosphoenolpyruvate---glycerone phosphotransferase subunit DhaL: AR1Y2_0260, AR1Y2_0308, AR1Y2_3040, AR1Y2_3100, AR1Y2_3231.
Glycerone <=> Glycerol. Glycerol + NAD+ <=> Glycerone + NADH + H+ (R01034, EC 1.1.1.6). Catalysed by glycerol dehydrogenase: AR1Y2_0177.
4-Aminobutyraldehyde <=> 4-Aminobutanoate. 4-Aminobutyraldehyde + NADP+ + H2O <=> 4-Aminobutanoate + NADPH + H+ (R01986, EC 1.2.1.3). Catalysed by aldehyde dehydrogenase (NAD+): AR1Y2_1835.
4-Aminobutyraldehyde <=> 4-Aminobutanoate. 4-Aminobutyraldehyde + NAD+ + H2O <=> 4-Aminobutanoate + NADH + H+ (R02549, EC 1.2.1.3). Catalysed by aldehyde dehydrogenase (NAD+): AR1Y2_1835.
3'-Phosphoadenylyl sulfate <=> Adenylyl sulfate. 3'-Phosphoadenylyl sulfate + H2O <=> Adenylyl sulfate + Orthophosphate (R00508, EC 3.1.3.7). Catalysed by bifunctional oligoribonuclease and PAP phosphatase NrnA: AR1Y2_1789.
Galactitol <=> Galactitol 1-phosphate. Galactitol + Protein N(pi)-phospho-L-histidine <=> Galactitol 1-phosphate + Protein histidine (R05570, EC 2.7.1.200). Catalysed by galactitol PTS system EIIA component: AR1Y2_0022, AR1Y2_0050, AR1Y2_0212, AR1Y2_0255, AR1Y2_0301, AR1Y2_1040, AR1Y2_1137, AR1Y2_1807, AR1Y2_2068, AR1Y2_2522, AR1Y2_2602, AR1Y2_2858, AR1Y2_3021, AR1Y2_3275, AR1Y2_3529; galactitol PTS system EIIB component: AR1Y2_0023, AR1Y2_0051, AR1Y2_0213, AR1Y2_0256, AR1Y2_0302, AR1Y2_1035, AR1Y2_1133, AR1Y2_1140, AR1Y2_1808, AR1Y2_2521, AR1Y2_2604, AR1Y2_2857, AR1Y2_3020, AR1Y2_3277, AR1Y2_3528; galactitol PTS system EIIC component: AR1Y2_0021, AR1Y2_0052, AR1Y2_0214, AR1Y2_0257, AR1Y2_0303, AR1Y2_1037, AR1Y2_1134, AR1Y2_1806, AR1Y2_2066, AR1Y2_2520, AR1Y2_2603, AR1Y2_2856, AR1Y2_3019, AR1Y2_3276, AR1Y2_3527.
UDP-L-arabinose <=> UDP-L-arabinofuranose (R09009, EC 5.4.99.9). Catalysed by UDP-galactopyranose mutase: AR1Y2_2312.
Raffinose <=> Melibiose. Raffinose + H2O <=> Melibiose + D-Fructose (R02410, EC 3.2.1.26). Catalysed by beta-fructofuranosidase: AR1Y2_1024.
Stachyose <=> D-Gal alpha 1->6D-Gal alpha 1->6D-Glucose. Stachyose + H2O <=> D-Gal alpha 1->6D-Gal alpha 1->6D-Glucose + D-Fructose (R03635, EC 3.2.1.26). Catalysed by beta-fructofuranosidase: AR1Y2_1024.
sn-Glycerol 3-phosphate <=> Glycerone phosphate. sn-Glycerol 3-phosphate + NAD+ <=> Glycerone phosphate + NADH + H+ (R00842, EC 1.1.1.94). Catalysed by glycerol-3-phosphate dehydrogenase (NAD(P)+): AR1Y2_0035, AR1Y2_0055, AR1Y2_1375.
sn-Glycerol 3-phosphate <=> Glycerone phosphate. sn-Glycerol 3-phosphate + NADP+ <=> Glycerone phosphate + NADPH + H+ (R00844, EC 1.1.1.94). Catalysed by glycerol-3-phosphate dehydrogenase (NAD(P)+): AR1Y2_0035, AR1Y2_0055, AR1Y2_1375.
sn-Glycerol 3-phosphate <=> Glycerol. ATP + Glycerol <=> ADP + sn-Glycerol 3-phosphate (R00847, EC 2.7.1.30). Catalysed by glycerol kinase: AR1Y2_0539.
sn-Glycerol 3-phosphate <=> Glycerone phosphate. sn-Glycerol 3-phosphate + FAD <=> Glycerone phosphate + FADH2 (R00848, EC 1.1.5.3). Catalysed by glycerol-3-phosphate dehydrogenase: AR1Y2_0032.
sn-Glycerol 3-phosphate <=> 1-Acyl-sn-glycerol 3-phosphate. Acyl phosphate + sn-Glycerol 3-phosphate <=> 1-Acyl-sn-glycerol 3-phosphate + Orthophosphate (R12241, EC 2.3.1.275). Catalysed by acyl phosphate:glycerol-3-phosphate acyltransferase: AR1Y2_1374.
1,2-Diacyl-sn-glycerol <=> Phosphatidate. ATP + 1,2-Diacyl-sn-glycerol <=> ADP + Phosphatidate (R02240, EC 2.7.1.107). Catalysed by diacylglycerol kinase (ATP): AR1Y2_0574.
N-Acetyl-D-glucosamine 6-phosphate <=> D-Glucosamine 6-phosphate. N-Acetyl-D-glucosamine 6-phosphate + H2O <=> D-Glucosamine 6-phosphate + Acetate (R02059, EC 3.5.1.25). Catalysed by N-acetylglucosamine-6-phosphate deacetylase: AR1Y2_1327.
N-Acetyl-D-glucosamine 6-phosphate <=> N-Acetyl-D-mannosamine 6-phosphate (R02087, EC 5.1.3.9). Catalysed by N-acylglucosamine-6-phosphate 2-epimerase: AR1Y2_1691, AR1Y2_1694.
Ethylene glycol <=> Glycolaldehyde. Ethylene glycol + NAD+ <=> Glycolaldehyde + NADH + H+ (R01781, EC 1.1.1.77). Catalysed by lactaldehyde reductase: AR1Y2_0175.
CDP-diacylglycerol <=> Phosphatidylglycerophosphate. CDP-diacylglycerol + sn-Glycerol 3-phosphate <=> CMP + Phosphatidylglycerophosphate (R01801, EC 2.7.8.5). Catalysed by CDP-diacylglycerol---glycerol-3-phosphate 3-phosphatidyltransferase: AR1Y2_1280.
CDP-diacylglycerol + Phosphatidylglycerol <=> Cardiolipin. Phosphatidylglycerol + CDP-diacylglycerol <=> Cardiolipin + CMP (R02030, EC 2.7.8.41). Catalysed by cardiolipin synthase (CMP-forming): AR1Y2_1771.
Cardiolipin <=> Phosphatidylglycerol. 2 Phosphatidylglycerol <=> Cardiolipin + Glycerol (R07390, EC 2.7.8.-). Catalysed by cardiolipin synthase A/B: AR1Y2_1230.
D-Glucose 6-phosphate <=> D-Glucose. ATP + D-Glucose <=> ADP + D-Glucose 6-phosphate (R00299, EC 2.7.1.2). Catalysed by glucokinase: AR1Y2_0759, AR1Y2_2968.
D-Glucose 6-phosphate <=> D-Fructose 6-phosphate (R00771, EC 5.3.1.9). Catalysed by glucose-6-phosphate isomerase: AR1Y2_3506.
L-Fuculose 1-phosphate <=> Glycerone phosphate. L-Fuculose 1-phosphate <=> Glycerone phosphate + (S)-Lactaldehyde (R02262, EC 4.1.2.17). Catalysed by L-fuculose-phosphate aldolase: AR1Y2_0216, AR1Y2_1136, AR1Y2_2064, AR1Y2_2860, AR1Y2_3279.
Nitroalkane <=> Nitrite. Ethylnitronate + Oxygen + Reduced FMN <=> Acetaldehyde + Nitrite + FMN + H2O (R00025, EC 1.13.12.16). Catalysed by nitronate monooxygenase: AR1Y2_3237.
4-Hydroxy-2-oxoglutarate <=> Glyoxylate. 4-Hydroxy-2-oxoglutarate <=> Pyruvate + Glyoxylate (R00470, EC 4.1.3.42). Catalysed by 2-dehydro-3-deoxyphosphogluconate aldolase / (4S)-4-hydroxy-2-oxoglutarate aldolase: AR1Y2_0270, AR1Y2_1256.
L-Asparagine <=> L-Aspartate. ATP + L-Aspartate + L-Glutamine + H2O <=> AMP + Diphosphate + L-Asparagine + L-Glutamate (R00578, EC 6.3.5.4). Catalysed by asparagine synthase (glutamine-hydrolysing): AR1Y2_0802.
ITP <=> IMP. ITP + H2O <=> IMP + Diphosphate (R00720, EC 3.6.1.66). Catalysed by XTP/dITP diphosphohydrolase: AR1Y2_0618; nucleoside triphosphate diphosphatase: AR1Y2_0359.
Maltose 6'-phosphate <=> D-Glucose 6-phosphate. H2O + Maltose 6'-phosphate <=> D-Glucose + D-Glucose 6-phosphate (R00838, EC 3.2.1.122). Catalysed by maltose-6'-phosphate glucosidase: AR1Y2_3310.
D-Sorbitol <=> D-Fructose. D-Sorbitol + NAD+ <=> D-Fructose + NADH + H+ (R00875, EC 1.1.1.14). Catalysed by L-iditol 2-dehydrogenase: AR1Y2_0024, AR1Y2_0026, AR1Y2_0054, AR1Y2_0103, AR1Y2_0217, AR1Y2_0225, AR1Y2_0254, AR1Y2_0497, AR1Y2_0501, AR1Y2_0562, AR1Y2_1135, AR1Y2_1139, AR1Y2_1190, AR1Y2_1809, AR1Y2_2070, AR1Y2_2518, AR1Y2_2605, AR1Y2_2850, AR1Y2_2861, AR1Y2_3278.
D-Ribose <=> D-Ribose 5-phosphate. ATP + D-Ribose <=> ADP + D-Ribose 5-phosphate (R01051, EC 2.7.1.15). Catalysed by ribokinase: AR1Y2_0760, AR1Y2_1673, AR1Y2_1683.
ADP-ribose <=> D-Ribose 5-phosphate. ADP-ribose + H2O <=> AMP + D-Ribose 5-phosphate (R01054, EC 3.6.1.13, 3.6.1.-). Catalysed by ADP-ribose diphosphatase: AR1Y2_0894, AR1Y2_1532.
O-Acetyl-L-homoserine <=> L-Homocysteine. O-Acetyl-L-homoserine + Hydrogen sulfide <=> L-Homocysteine + Acetate (R01287, EC 2.5.1.49). Catalysed by O-acetylhomoserine (thiol)-lyase: AR1Y2_0481, AR1Y2_2278.
Cob(I)alamin <=> Cobamide coenzyme. ATP + Cob(I)alamin <=> Triphosphate + Cobamide coenzyme (R01492, EC 2.5.1.17). Catalysed by cob(I)alamin adenosyltransferase: AR1Y2_2735.
Butanoic acid <=> Butanoyl-CoA. Butanoyl-CoA + Acetate <=> Butanoic acid + Acetyl-CoA (R01179, EC 2.8.3.8). Catalysed by acetate CoA/acetoacetate CoA-transferase alpha subunit: AR1Y2_0565; acetate CoA/acetoacetate CoA-transferase beta subunit: AR1Y2_0564; acetate CoA-transferase: AR1Y2_1560.
(R)-S-Lactoylglutathione <=> (R)-Lactate. (R)-S-Lactoylglutathione + H2O <=> Glutathione + (R)-Lactate (R01736, EC 3.1.2.6). Catalysed by hydroxyacylglutathione hydrolase: AR1Y2_1985.
O-Acetyl-L-homoserine <=> L-Homoserine. Acetyl-CoA + L-Homoserine <=> CoA + O-Acetyl-L-homoserine (R01776, EC 2.3.1.31). Catalysed by homoserine O-succinyltransferase/O-acetyltransferase: AR1Y2_0947.
O-Acetyl-L-homoserine <=> L-Homocysteine. O-Acetyl-L-homoserine + Thiosulfate + Thioredoxin + H+ <=> L-Homocysteine + Sulfite + Thioredoxin disulfide + Acetate (R02026). Catalysed by O-acetylhomoserine (thiol)-lyase: AR1Y2_0481, AR1Y2_2278.
Imidazole-4-acetaldehyde <=> Imidazole-4-acetate. Imidazole-4-acetaldehyde + NAD+ + H2O <=> Imidazole-4-acetate + NADH + H+ (R04065, EC 1.2.1.3). Catalysed by aldehyde dehydrogenase (NAD+): AR1Y2_1835.
D-Mannitol 1-phosphate <=> D-Fructose 6-phosphate. D-Mannitol 1-phosphate + NAD+ <=> D-Fructose 6-phosphate + NADH + H+ (R00758, EC 1.1.1.17). Catalysed by mannitol-1-phosphate 5-dehydrogenase: AR1Y2_0017, AR1Y2_0598, AR1Y2_0892, AR1Y2_1705, AR1Y2_3084, AR1Y2_3087.
Propane-1,2-diol <=> (S)-Lactaldehyde. Propane-1,2-diol + NAD+ <=> (S)-Lactaldehyde + NADH + H+ (R02257, EC 1.1.1.77). Catalysed by lactaldehyde reductase: AR1Y2_0175.
(S)-Lactaldehyde <=> Methylglyoxal. (S)-Lactaldehyde + NADP+ <=> Methylglyoxal + NADPH + H+ (R02260, EC 1.1.1.283). Catalysed by methylglyoxal/glyoxal reductase: AR1Y2_3229.
(S)-Lactaldehyde <=> Methylglyoxal. (S)-Lactaldehyde + NAD+ <=> Methylglyoxal + NADH + H+ (R10715, EC 1.1.1.6). Catalysed by glycerol dehydrogenase: AR1Y2_0177.
Nicotinamide-beta-riboside <=> Nicotinamide. Nicotinamide-beta-riboside + Orthophosphate <=> Nicotinamide + alpha-D-Ribose 1-phosphate (R02294, EC 2.4.2.1). Catalysed by purine-nucleoside phosphorylase: AR1Y2_1829.
Nicotinamide D-ribonucleotide <=> NAD+. NAD+ + H2O <=> AMP + Nicotinamide D-ribonucleotide (R00103, EC 3.6.1.9). Catalysed by nucleoside triphosphate diphosphatase: AR1Y2_0359.
Nicotinamide D-ribonucleotide <=> NAD+. ATP + Nicotinamide D-ribonucleotide <=> Diphosphate + NAD+ (R00137, EC 2.7.7.18). Catalysed by nicotinate-nucleotide adenylyltransferase: AR1Y2_2114.
Propane-1-ol <=> Propanal. Propane-1-ol + NAD+ <=> Propanal + NADH + H+ (R02377, EC 1.1.1.202). Catalysed by 1,3-propanediol dehydrogenase: AR1Y2_0514.
L-Rhamnose <=> L-Rhamnulose (R02437, EC 5.3.1.14). Catalysed by L-rhamnose isomerase: AR1Y2_2131.
L-Rhamnulose <=> L-Rhamnulose 1-phosphate. ATP + L-Rhamnulose <=> ADP + L-Rhamnulose 1-phosphate (R03014, EC 2.7.1.5). Catalysed by rhamnulokinase: AR1Y2_2132.
L-Rhamnulose 1-phosphate <=> Glycerone phosphate. L-Rhamnulose 1-phosphate <=> Glycerone phosphate + (S)-Lactaldehyde (R02263, EC 4.1.2.19). Catalysed by rhamnulose-1-phosphate aldolase: AR1Y2_0261, AR1Y2_2130.
Deoxycytidine <=> Deoxyuridine. Deoxycytidine + H2O <=> Deoxyuridine + Ammonia (R02485, EC 3.5.4.5). Catalysed by cytidine deaminase: AR1Y2_2308.
Deoxyuridine <=> Uracil. Deoxyuridine + Orthophosphate <=> Uracil + 2-Deoxy-D-ribose 1-phosphate (R02484, EC 2.4.2.2, 2.4.2.1). Catalysed by pyrimidine-nucleoside phosphorylase: AR1Y2_3496; purine-nucleoside phosphorylase: AR1Y2_1829.
(R)-S-Lactoylglutathione <=> Methylglyoxal. (R)-S-Lactoylglutathione <=> Glutathione + Methylglyoxal (R02530, EC 4.4.1.5). Catalysed by lactoylglutathione lyase: AR1Y2_2196.
Mannitol <=> D-Mannitol 1-phosphate. Protein N(pi)-phospho-L-histidine + Mannitol <=> Protein histidine + D-Mannitol 1-phosphate (R02704, EC 2.7.1.197). Catalysed by mannitol PTS system EIIA component: AR1Y2_0015, AR1Y2_0019, AR1Y2_0963, AR1Y2_1502, AR1Y2_3088; mannitol PTS system EIICBA or EIICB component: AR1Y2_0018, AR1Y2_0890, AR1Y2_0959, AR1Y2_2784, AR1Y2_3090, AR1Y2_3094.
beta-D-Fructose 6-phosphate <=> alpha-D-Glucose 6-phosphate. alpha-D-Glucose 6-phosphate <=> beta-D-Fructose 6-phosphate (R02740, EC 5.3.1.9). Catalysed by glucose-6-phosphate isomerase: AR1Y2_3506.
2-Deoxy-D-ribose 1-phosphate <=> 2-Deoxy-D-ribose 5-phosphate (R02749, EC 5.4.2.7). Catalysed by phosphopentomutase: AR1Y2_1617.
2-Deoxy-D-ribose 5-phosphate <=> D-Glyceraldehyde 3-phosphate. 2-Deoxy-D-ribose 5-phosphate <=> D-Glyceraldehyde 3-phosphate + Acetaldehyde (R01066, EC 4.1.2.4). Catalysed by deoxyribose-phosphate aldolase: AR1Y2_0371, AR1Y2_0505, AR1Y2_1009, AR1Y2_1038, AR1Y2_2786.
2-Deoxy-D-ribose 5-phosphate <=> Deoxyribose. 2-Deoxy-D-ribose 5-phosphate + ADP <=> Deoxyribose + ATP (R02750, EC 2.7.1.15). Catalysed by ribokinase: AR1Y2_0760, AR1Y2_1673, AR1Y2_1683.
3-Oxoacyl-[acyl-carrier protein] <=> (3R)-3-Hydroxyacyl-[acyl-carrier protein]. (3R)-3-Hydroxyacyl-[acyl-carrier protein] + NADP+ <=> 3-Oxoacyl-[acyl-carrier protein] + NADPH + H+ (R02767, EC 1.1.1.100). Catalysed by 3-oxoacyl-[acyl-carrier protein] reductase: AR1Y2_1285, AR1Y2_1313, AR1Y2_3153, AR1Y2_3244.
(3R)-3-Hydroxyacyl-[acyl-carrier protein] <=> trans-2,3-Dehydroacyl-[acyl-carrier protein]. (3R)-3-Hydroxyacyl-[acyl-carrier protein] <=> trans-2,3-Dehydroacyl-[acyl-carrier protein] + H2O (R10208, EC 4.2.1.59). Catalysed by 3-hydroxyacyl-[acyl-carrier-protein] dehydratase: AR1Y2_3241.
UDP-N-acetylmuramoyl-L-alanine <=> UDP-N-acetylmuramoyl-L-alanyl-D-glutamate. ATP + UDP-N-acetylmuramoyl-L-alanine + D-Glutamate <=> ADP + Orthophosphate + UDP-N-acetylmuramoyl-L-alanyl-D-glutamate (R02783, EC 6.3.2.9). Catalysed by UDP-N-acetylmuramoylalanine--D-glutamate ligase: AR1Y2_2629.
UDP-N-acetylmuramoyl-L-alanyl-gamma-D-glutamyl-L-lysine <=> UDPMurNAc(oyl-L-Ala-D-gamma-Glu-L-Lys-D-Ala-D-Ala). ATP + UDP-N-acetylmuramoyl-L-alanyl-gamma-D-glutamyl-L-lysine + D-Alanyl-D-alanine <=> ADP + Orthophosphate + UDPMurNAc(oyl-L-Ala-D-gamma-Glu-L-Lys-D-Ala-D-Ala) (R04573, EC 6.3.2.10). Catalysed by UDP-N-acetylmuramoyl-tripeptide--D-alanyl-D-alanine ligase: AR1Y2_2930.
UDPMurNAc(oyl-L-Ala-D-gamma-Glu-L-Lys-D-Ala-D-Ala) <=> MurAc(oyl-L-Ala-D-gamma-Glu-L-Lys-D-Ala-D-Ala)-diphospho-undecaprenol. UDPMurNAc(oyl-L-Ala-D-gamma-Glu-L-Lys-D-Ala-D-Ala) + di-trans,poly-cis-Undecaprenyl phosphate <=> UMP + MurAc(oyl-L-Ala-D-gamma-Glu-L-Lys-D-Ala-D-Ala)-diphospho-undecaprenol (R05629, EC 2.7.8.13). Catalysed by phospho-N-acetylmuramoyl-pentapeptide-transferase: AR1Y2_2630.
MurAc(oyl-L-Ala-D-gamma-Glu-L-Lys-D-Ala-D-Ala)-diphospho-undecaprenol <=> Undecaprenyl-diphospho-N-acetylmuramoyl-(N-acetylglucosamine)-L-alanyl-gamma-D-glutamyl-L-lysyl-D-alanyl-D-alanine. MurAc(oyl-L-Ala-D-gamma-Glu-L-Lys-D-Ala-D-Ala)-diphospho-undecaprenol + UDP-N-acetyl-alpha-D-glucosamine <=> Undecaprenyl-diphospho-N-acetylmuramoyl-(N-acetylglucosamine)-L-alanyl-gamma-D-glutamyl-L-lysyl-D-alanyl-D-alanine + UDP (R05662, EC 2.4.1.227). Catalysed by UDP-N-acetylglucosamine--N-acetylmuramyl-(pentapeptide) pyrophosphoryl-undecaprenol N-acetylglucosamine transferase: AR1Y2_3511.
XTP <=> Xanthosine 5'-phosphate. XTP + H2O <=> Xanthosine 5'-phosphate + Diphosphate (R02720, EC 3.6.1.66). Catalysed by XTP/dITP diphosphohydrolase: AR1Y2_0618.
L-Sorbose <=> Sorbose 1-phosphate. Protein N(pi)-phospho-L-histidine + L-Sorbose <=> Protein histidine + Sorbose 1-phosphate (R04076, EC 2.7.1.206). Catalysed by sorbose PTS system EIIC component: AR1Y2_2436; sorbose PTS system EIID component: AR1Y2_2435.
Pantetheine <=> Pantetheine 4'-phosphate. ATP + Pantetheine <=> ADP + Pantetheine 4'-phosphate (R02971, EC 2.7.1.33). Catalysed by type III pantothenate kinase: AR1Y2_2914.
Vinylacetyl-CoA <=> Crotonoyl-CoA (R03031, EC 5.3.3.3). Catalysed by 4-hydroxybutyryl-CoA dehydratase / vinylacetyl-CoA-Delta-isomerase: AR1Y2_2847, AR1Y2_3067.
3-Mercaptolactate <=> Mercaptopyruvate. 3-Mercaptolactate + NAD+ <=> Mercaptopyruvate + NADH + H+ (R03104, EC 1.1.1.27). Catalysed by L-lactate dehydrogenase: AR1Y2_2205, AR1Y2_2463.
UDP-N-acetylmuramoyl-L-alanine <=> UDP-N-acetylmuramate. ATP + UDP-N-acetylmuramate + L-Alanine <=> ADP + Orthophosphate + UDP-N-acetylmuramoyl-L-alanine (R03193, EC 6.3.2.8). Catalysed by UDP-N-acetylmuramate--alanine ligase: AR1Y2_0068.
4-Trimethylammoniobutanal <=> 4-Trimethylammoniobutanoate. 4-Trimethylammoniobutanal + NAD+ + H2O <=> 4-Trimethylammoniobutanoate + NADH + H+ (R03283, EC 1.2.1.3). Catalysed by aldehyde dehydrogenase (NAD+): AR1Y2_1835.
2-Carboxy-2,5-dihydro-5-oxofuran-2-acetate <=> 2-Oxo-2,3-dihydrofuran-5-acetate. 2-Carboxy-2,5-dihydro-5-oxofuran-2-acetate <=> 2-Oxo-2,3-dihydrofuran-5-acetate + CO2 (R03470, EC 4.1.1.44). Catalysed by 4-carboxymuconolactone decarboxylase: AR1Y2_2158.
Carbamate <=> Carbamoyl phosphate. ATP + Carbamate <=> ADP + Carbamoyl phosphate (R01395, EC 2.7.2.2, 6.3.5.5). Catalysed by carbamate kinase: AR1Y2_2481; carbamoyl-phosphate synthase large subunit: AR1Y2_2643; carbamoyl-phosphate synthase small subunit: AR1Y2_2644.
D-Allose 6-phosphate <=> D-Allulose 6-phosphate (R09030, EC 5.3.1.6). Catalysed by ribose 5-phosphate isomerase B: AR1Y2_0323, AR1Y2_2532, AR1Y2_3103.
Hydrogen selenide <=> Selenophosphoric acid. ATP + Hydrogen selenide + H2O <=> AMP + Selenophosphoric acid + Orthophosphate (R03595, EC 2.7.9.3). Catalysed by selenide, water dikinase: AR1Y2_1068.
Glutaminyl-tRNA <=> L-Glutamine. ATP + L-Glutamine + tRNA(Gln) <=> AMP + Diphosphate + Glutaminyl-tRNA (R03652, EC 6.1.1.18). Catalysed by glutaminyl-tRNA synthetase: AR1Y2_2573.
Glutaminyl-tRNA <=> L-Glutamyl-tRNA(Gln). Glutaminyl-tRNA + L-Glutamate + Orthophosphate + ADP <=> L-Glutamyl-tRNA(Gln) + L-Glutamine + ATP + H2O (R03905, EC 6.3.5.7). Catalysed by aspartyl-tRNA(Asn)/glutamyl-tRNA(Gln) amidotransferase subunit A: AR1Y2_2539; aspartyl-tRNA(Asn)/glutamyl-tRNA(Gln) amidotransferase subunit B: AR1Y2_2538; aspartyl-tRNA(Asn)/glutamyl-tRNA(Gln) amidotransferase subunit C: AR1Y2_2540.
2-Aminoethylphosphonate <=> Phosphonoacetaldehyde. 2-Aminoethylphosphonate + Pyruvate <=> Phosphonoacetaldehyde + L-Alanine (R04152, EC 2.6.1.37). Catalysed by 2-aminoethylphosphonate-pyruvate transaminase: AR1Y2_1125.
2-Methylbut-2-enoyl-CoA <=> (S)-2-Methylbutanoyl-CoA. (S)-2-Methylbutanoyl-CoA + Acceptor <=> 2-Methylbut-2-enoyl-CoA + Reduced acceptor (R03172, EC 1.3.8.1). Catalysed by butyryl-CoA dehydrogenase: AR1Y2_1117, AR1Y2_2236, AR1Y2_3405.
5-Hydroxyindoleacetaldehyde <=> 5-Hydroxyindoleacetate. 5-Hydroxyindoleacetaldehyde + NAD+ + H2O <=> 5-Hydroxyindoleacetate + H+ + NADH (R04903, EC 1.2.1.3). Catalysed by aldehyde dehydrogenase (NAD+): AR1Y2_1835.
L-Selenocystathionine <=> Selenohomocysteine. L-Selenocystathionine + H2O <=> Selenohomocysteine + Ammonia + Pyruvate (R04941, EC 4.4.1.13). Catalysed by cysteine-S-conjugate beta-lyase: AR1Y2_2174.
Selenohomocysteine <=> L-Selenomethionine. Selenohomocysteine + 5-Methyltetrahydropteroyltri-L-glutamate <=> L-Selenomethionine + Tetrahydropteroyltri-L-glutamate (R09365, EC 2.1.1.13). Catalysed by 5-methyltetrahydrofolate--homocysteine methyltransferase: AR1Y2_0484.
L-Selenomethionine <=> Selenomethionyl-tRNA(Met). ATP + L-Selenomethionine + tRNA(Met) <=> AMP + Diphosphate + Selenomethionyl-tRNA(Met) (R04773, EC 6.1.1.10). Catalysed by methionyl-tRNA synthetase: AR1Y2_0097.
trans-3-Chloroacrylic acid <=> trans-3-Chloroallyl aldehyde. trans-3-Chloroallyl aldehyde + H2O <=> trans-3-Chloroacrylic acid + 2 H+ (R05237, EC 1.2.1.3). Catalysed by aldehyde dehydrogenase (NAD+): AR1Y2_1835.
cis-3-Chloroacrylic acid <=> cis-3-Chloroallyl aldehyde. cis-3-Chloroallyl aldehyde + H2O <=> cis-3-Chloroacrylic acid + 2 H+ (R05238, EC 1.2.1.3). Catalysed by aldehyde dehydrogenase (NAD+): AR1Y2_1835.
Chloroacetic acid <=> Chloroacetaldehyde. Chloroacetaldehyde + NAD+ + H2O <=> Chloroacetic acid + NADH + H+ (R05286, EC 1.2.1.3). Catalysed by aldehyde dehydrogenase (NAD+): AR1Y2_1835.
Cobalt-precorrin 3 <=> Cobalt-precorrin 4. Cobalt-precorrin 3 + S-Adenosyl-L-methionine <=> Cobalt-precorrin 4 + S-Adenosyl-L-homocysteine (R05809, EC 2.1.1.131). Catalysed by precorrin-3B C17-methyltransferase / cobalt-factor III methyltransferase: AR1Y2_1906.
D-Sorbitol <=> Sorbitol 6-phosphate. Protein N(pi)-phospho-L-histidine + D-Sorbitol <=> Protein histidine + Sorbitol 6-phosphate (R05820, EC 2.7.1.198). Catalysed by glucitol/sorbitol PTS system EIIA component: AR1Y2_0511, AR1Y2_0663, AR1Y2_1062, AR1Y2_2247, AR1Y2_2484, AR1Y2_2530, AR1Y2_2565, AR1Y2_3363; glucitol/sorbitol PTS system EIIB component: AR1Y2_0115, AR1Y2_0509, AR1Y2_0510, AR1Y2_0661, AR1Y2_0662, AR1Y2_2248, AR1Y2_2533, AR1Y2_3364; glucitol/sorbitol PTS system EIIC component: AR1Y2_0116, AR1Y2_0508, AR1Y2_0660, AR1Y2_2249, AR1Y2_2534, AR1Y2_3365.
Sorbitol 6-phosphate <=> Sorbose 1-phosphate. Sorbitol 6-phosphate + NADP+ <=> Sorbose 1-phosphate + NADPH + H+ (R03234, EC 1.1.1.-). Catalysed by L-sorbose 1-phosphate reductase: AR1Y2_3247.
Sorbitol 6-phosphate <=> D-Fructose 6-phosphate. Sorbitol 6-phosphate + NAD+ <=> D-Fructose 6-phosphate + NADH + H+ (R07133, EC 1.1.1.140). Catalysed by sorbitol-6-phosphate 2-dehydrogenase: AR1Y2_0889, AR1Y2_2252, AR1Y2_2432.
(R)-Lipoate <=> Lipoyl-AMP. ATP + (R)-Lipoate <=> Diphosphate + Lipoyl-AMP (R07770, EC 6.3.1.20). Catalysed by lipoate---protein ligase: AR1Y2_1802.
N-Acetyl-D-galactosamine <=> N-Acetyl-D-galactosamine 6-phosphate. N-Acetyl-D-galactosamine + Protein N(pi)-phospho-L-histidine <=> N-Acetyl-D-galactosamine 6-phosphate + Protein histidine (R08366, EC 2.7.1.-). Catalysed by N-acetylgalactosamine PTS system EIIB component: AR1Y2_0555.
1D-chiro-Inositol <=> 1-Keto-D-chiro-inositol. 1D-chiro-Inositol + NAD+ <=> 1-Keto-D-chiro-inositol + NADH + H+ (R09951, EC 1.1.1.369). Catalysed by myo-inositol 2-dehydrogenase / D-chiro-inositol 1-dehydrogenase: AR1Y2_0317, AR1Y2_0342, AR1Y2_1010, AR1Y2_1057, AR1Y2_1093, AR1Y2_2785.
1-Keto-D-chiro-inositol <=> 2,4,6/3,5-Pentahydroxycyclohexanone (R09952, EC 5.3.99.11). Catalysed by 2-keto-myo-inositol isomerase: AR1Y2_1058.
Propane-1,2-diol <=> Hydroxyacetone. Propane-1,2-diol + NAD+ <=> Hydroxyacetone + NADH + H+ (R10717, EC 1.1.1.6). Catalysed by glycerol dehydrogenase: AR1Y2_0177.
(S)-2-Aminobutanoate <=> 2-Oxobutanoate. (S)-2-Aminobutanoate + 2-Oxoglutarate <=> 2-Oxobutanoate + L-Glutamate (R10991, EC 2.6.1.42). Catalysed by branched-chain amino acid aminotransferase: AR1Y2_2726.
(R)-Lipoate <=> Enzyme N6-(lipoyl)lysine. ATP + (R)-Lipoate + [Lipoyl-carrier protein]-L-lysine <=> Protein N6-(lipoyl)lysine + AMP + Diphosphate (R11143, EC 6.3.1.20). Catalysed by lipoate---protein ligase: AR1Y2_1802.
Acyl-[acyl-carrier protein] <=> Acyl phosphate. Acyl-[acyl-carrier protein] + Orthophosphate <=> Acyl phosphate + Acyl-carrier protein (R12240, EC 2.3.1.274). Catalysed by phosphate acyltransferase: AR1Y2_2324.
(R)-Lipoate <=> Lipoylprotein. ATP + (R)-Lipoate + Glycine cleavage system H <=> Lipoylprotein + AMP + Diphosphate (R12433, EC 6.3.1.20). Catalysed by lipoate---protein ligase: AR1Y2_1802.
Dihydrolipoate <=> Dihydrolipoyl-AMP. ATP + Dihydrolipoate <=> Dihydrolipoyl-AMP + Diphosphate (R12434). Catalysed by lipoate---protein ligase: AR1Y2_1802.
Acyl-[acyl-carrier protein] + Malonyl-[acyl-carrier protein] <=> 3-Oxoacyl-[acyl-carrier protein] + CO2 + Acyl-carrier protein (R02768, EC 2.3.1.179). Catalysed by 3-oxoacyl-[acyl-carrier-protein] synthase II: AR1Y2_3243.

Other genes on the map
AR1Y2_0331: ATP synthase alpha chain [K02111; EC 7.1.2.2, 7.2.2.1]
AR1Y2_2400: ATP synthase alpha chain [K02111; EC 7.1.2.2, 7.2.2.1]
AR1Y2_0333: ATP synthase beta chain [K02112; EC 7.1.2.2, 7.2.2.1]
AR1Y2_2398: ATP synthase beta chain [K02112; EC 7.1.2.2, 7.2.2.1]
AR1Y2_0334: ATP synthase epsilon chain [K02114]
AR1Y2_2397: ATP synthase epsilon chain [K02114]
AR1Y2_2399: ATP synthase gamma chain [K02115]
AR1Y2_1839: V-type ATP synthase subunit A [K02117; EC 7.1.2.2, 7.2.2.1]
AR1Y2_1837: V-type ATP synthase subunit D [K02120]
AR1Y2_1843: V-type ATP synthase subunit I [K02123]
AR1Y2_1842: V-type ATP synthase subunit K [K02124]
AR1Y2_0203: Glucosamine-6-phosphate deaminase [K02564; EC 3.5.99.6]
AR1Y2_0658: Glucosamine-6-phosphate deaminase [K02564; EC 3.5.99.6]
AR1Y2_1326: Glucosamine-6-phosphate deaminase [K02564; EC 3.5.99.6]
AR1Y2_1208: Multimodular transpeptidase-transglycosylase [K05366; EC 2.4.99.28, 3.4.16.4]
AR1Y2_2301: Cell division protein FtsI [Peptidoglycan synthetase] - Penicillin-binding protein 2 (PBP-2) [K05515; EC 3.4.16.4]
AR1Y2_0573: D-alanyl-D-alanine carboxypeptidase [K07258; EC 3.4.16.4]
AR1Y2_2199: D-alanyl-D-alanine carboxypeptidase [K07258; EC 3.4.16.4]
AR1Y2_2253: D-alanyl-D-alanine carboxypeptidase [K07258; EC 3.4.16.4]
AR1Y2_2295: D-alanyl-D-alanine carboxypeptidase [K07258; EC 3.4.16.4]
AR1Y2_2768: D-alanyl-D-alanine carboxypeptidase [K07258; EC 3.4.16.4]
AR1Y2_1536: D-alanyl-D-alanine carboxypeptidase [K07260; EC 3.4.17.14]
AR1Y2_0064: Multimodular transpeptidase-transglycosylase [K18770; EC 2.4.99.28, 3.4.16.4]

The pathway described above: Metabolic pathways - Anaerostipes rhamnosivorans
KEGG pathway arf01100

Modules complete in this genome
Lysine biosynthesis, DAP dehydrogenase pathway, aspartate => lysine (M00526)
Lysine biosynthesis, DAP aminotransferase pathway, aspartate => lysine (M00527)
Valine/isoleucine biosynthesis, pyruvate => valine / 2-oxobutanoate => isoleucine (M00019)
Cysteine biosynthesis, serine => cysteine (M00021)
Tryptophan biosynthesis, chorismate => tryptophan (M00023)
Histidine biosynthesis, PRPP => histidine (M00026)
Ornithine biosynthesis, glutamate => ornithine (M00028)
Pyrimidine degradation, uracil => beta-alanine, thymine => 3-aminoisobutanoate (M00046)
De novo pyrimidine biosynthesis, glutamine (+ PRPP) => UMP (M00051)
C1-unit interconversion, prokaryotes (M00140)
Formaldehyde assimilation, ribulose monophosphate pathway (M00345)
Citrate cycle, first carbon oxidation, oxaloacetate => 2-oxoglutarate (M00010)
Glycolysis, core module involving three-carbon compounds (M00002)
Gluconeogenesis, oxaloacetate => fructose-6P (M00003)
PRPP biosynthesis, ribose-5P => PRPP (M00005)
Glycolysis (Embden-Meyerhof pathway), glucose => pyruvate (M00001)
NAD biosynthesis, aspartate => quinolinate => NAD (M00115)
Pantothenate biosynthesis, valine/L-aspartate => pantothenate (M00119)
Pentose phosphate pathway, non-oxidative phase, fructose-6P => ribose-5P (M00007)
Proline biosynthesis, glutamate => proline (M00015)
Coenzyme A biosynthesis, pantothenate => CoA (M00120)
Cobalamin biosynthesis, cobyrinate a,c-diamide => cobalamin (M00122)
UDP-Glc biosynthesis, Glc => UDP-Glc (M00549)
Galactose degradation, Leloir pathway, galactose => alpha-D-glucose-1P (M00632)
UDP-Gal biosynthesis, Gal => UDP-Gal (M00554)
Isoleucine biosynthesis, threonine => 2-oxobutanoate => isoleucine (M00570)
F-type ATPase, prokaryotes and chloroplasts (M00157)
Phosphate acetyltransferase-acetate kinase pathway, acetyl-CoA => acetate (M00579)
Pentose phosphate pathway, archaea, fructose-6P => ribose-5P (M00580)
Leucine biosynthesis, 2-oxoisovalerate => 2-oxoisocaproate (M00432)
Fatty acid biosynthesis, initiation (M00082)
Fatty acid biosynthesis, elongation (M00083)
Pyruvate oxidation, pyruvate => acetyl-CoA (M00307)
Phosphatidylethanolamine (PE) biosynthesis, PA => PS => PE (M00093)
Arginine biosynthesis, ornithine => arginine (M00844)
dTDP-L-Rha biosynthesis, Glc-1P => dTDP-L-Rha (M00793)
Glycogen biosynthesis, glucose-1P => glycogen/starch (M00854)
UDP-GlcNAc biosynthesis, prokaryotes, Fru-6P => UDP-GlcNAc (M00909)
Pyridoxal phosphate biosynthesis, R5P + glyceraldehyde-3P + glutamine => pyridoxal-P (M00916)
Thiamine salvage pathway, HMP/HET => TMP (M00899)
UDP-MurNAc biosynthesis, Fru-6P => UDP-MurNAc (M00995)
PreQ1 biosynthesis, GTP => 7-Aminomethyl-7-deazaguanine (M00988)
UDP-Galf biosynthesis, UDP-Glc => UDP-Galf (M01004)
